One subsystem of AGORA2 Escherichia coli P0301867 7, a genome-scale metabolic model of Escherichia coli P0301867 7, version 2.01: 3 reactions and 1 gene.

- H2O + Melibiose → D-Galactose + D-glucose in the cytosol. a-galactosidase (melibiose) (EC 3.2.1.22), encoded by ECP03018677_RS23140.
- H2O + Stachyose ⇌ D-Galactose + Raffinose in the cytosol. a-galactosidase (stachyose) (EC 3.2.1.22), encoded by ECP03018677_RS23140.
- H2O + Raffinose → D-Galactose + Sucrose in the cytosol. Raffinose galactohydrolase (EC 3.2.1.22), encoded by ECP03018677_RS23140.

Subsystem: Plant polysaccharide degradation